Fatty acid elongation in Lactobacillus crispatus
Subsystem of Lactobacillus crispatus strain UMNLC19 (Tjmoutinho/Lactobacillus), a genome-scale metabolic model of Lactobacillus crispatus. It holds 6 reactions and 1 gene.
The model file names no subsystems; reactions are grouped by the subsystem or pathway that their identifiers have in BiGG, VMH, KEGG or MetaCyc, so a group may be only a fragment of its pathway.

1. Hexanoyl-CoA:acetyl-CoA C-acyltransferase (rxn03248_c), EC 2.3.1.16
   Acetyl-CoA + Hexanoyl-CoA <=> CoA + 3-Oxooctanoyl-CoA  (cytosol)
   Genes: 47770__SBML_DOTSSBML_DOT__peg_._807

2. Octanoyl-CoA:acetyl-CoA C-acyltransferase (rxn02680_c), EC 2.3.1.16
   Acetyl-CoA + Octanoyl-CoA <=> CoA + 3-Oxodecanoyl-CoA  (cytosol)
   Genes: 47770__SBML_DOTSSBML_DOT__peg_._807

3. myristoyl-CoA:acetylCoA C-myristoyltransferase (rxn02804_c), EC 2.3.1.155, 2.3.1.16
   Acetyl-CoA + Myristoyl-CoA <=> CoA + 3-Oxopalmitoyl-CoA  (cytosol)
   Genes: 47770__SBML_DOTSSBML_DOT__peg_._807

4. Decanoyl-CoA:acetyl-CoA C-acyltransferase (rxn03243_c), EC 2.3.1.16
   Acetyl-CoA + Decanoyl-CoA <=> CoA + 3-Oxododecanoyl-CoA  (cytosol)
   Genes: 47770__SBML_DOTSSBML_DOT__peg_._807

5. butanoyl-CoA:acetyl-CoA C-butanoyltransferase (rxn00874_c), EC 2.3.1.16, 2.3.1.9
   Acetyl-CoA + Butyryl-CoA <=> CoA + 3-Oxohexanoyl-CoA  (cytosol)
   Genes: 47770__SBML_DOTSSBML_DOT__peg_._807 or 47770__SBML_DOTSSBML_DOT__peg_._807

6. Lauroyl-CoA:acetyl-CoA C-acyltransferase (rxn06510_c), EC 2.3.1.16
   Acetyl-CoA + Lauroyl-CoA <=> CoA + 3-Oxotetradecanoyl-CoA  (cytosol)
   Genes: 47770__SBML_DOTSSBML_DOT__peg_._807